NADH to fumarate electron transfer in an organism or community that the file does not name
Subsystem of L_lactis_NZ9000 (DriesClose/Validation-PaRMMoSaHN), a genome-scale metabolic model of an organism or community that the file does not name. It holds 6 reactions and 1 gene.

- Fumarate + Menaquinol 8 -> Succinate + Menaquinone 8 in the cytosol. fumarate reductase (EC 1.3.5.1), encoded by KDHFCO_02040.
- Succinate + Ubiquinone-8 -> Fumarate + Ubiquinol-8 in the cytosol. fumarate reductase complex (i.e. FRD, involved in anaerobic respiration, repressed in aerobic respiration) (EC 1.3.5.1), no gene assigned.
- Fumarate + 2-Demethylmenaquinol 8 -> Succinate + 2-Demethylmenaquinone 8 in the cytosol. fumarate reductase (EC 1.3.5.1), encoded by KDHFCO_02040.
- Succinate + Ubiquinone-6 -> Fumarate + Ubiquinol-6 in the cytosol. Succinic dehydrogenase (EC 1.3.5.1), no gene assigned.
- Fumarate [cytosol] + mql7 [extracellular space] <-> Succinate [cytosol] + Menaquinone 7 [extracellular space]. succinate dehydrogenase (menaquinol 7:0 proton) (EC 1.3.5.1), encoded by KDHFCO_02040.
- Fumarate [cytosol] + methymenaquinol 7 [extracellular space] -> Succinate [cytosol] + methylmenaquinone 7 [extracellular space]. succinate dehydrogenase (methylmenaquinol 7: 0proton) (EC 1.3.5.1), encoded by KDHFCO_02040.